I48 (AGStecher/OMM12-Resource): toxoflavin biosynthesis
Organism: Bacteroides caecimuris
4 reactions and 2 genes.

reaction | equation | compartment | EC | gene rule | PMID
GTP 7,8-8,9-dihydrolase (diphosphate-forming) | 3 H2O + GTP => 3 H+ + Formate + PPi + 2,5-Diamino-6-(5'-phosphoribosylamino)-4-pyrimidineone | cytosol | 3.5.4.25 | QQR16426_1 | -
2,5-Diamino-6-hydroxy-4-(5-phosphoribosylamino)-pyrimidine 2-aminohydrolase | H+ + H2O + 2,5-Diamino-6-(5'-phosphoribosylamino)-4-pyrimidineone => NH3 + 5-Amino-6--5-phosphoribosylaminouracil | cytosol | 3.5.4.26 | QQR18878_1 | -
5-amino-6-(5-phosphoribitylamino)uracil:NADP+ 1'-oxidoreductase | NADP + 5-Amino-6--5-phosphoribitylaminouracil <=> H+ + NADPH + 5-Amino-6--5-phosphoribosylaminouracil | cytosol | 1.1.1.193 | QQR18878_1 | -
2,5-diamino-6-ribitylamino-4(3H)-pyrimidinone 5'-phosphate deaminase | H+ + H2O + 2,5-diamino-6-ribitylamino-4(3H)-pyrimidinone 5'-phosphate => NH3 + 5-Amino-6--5-phosphoribitylaminouracil | cytosol | 3.5.4.26 | QQR18878_1 | -

Genes: QQR16426_1, QQR18878_1